A KEGG organism pathway
Organism: Agaricus bisporus var. bisporus H97 (Eukaryotes > Fungi > Basidiomycetes > Agaricomycetes)
Genes are placed on KEGG's reference pathway by orthology. The organism may not use every step.

Reactions:
  L-Methionine => S-Adenosyl-L-methionine. Orthophosphate + Diphosphate + S-Adenosyl-L-methionine <=> ATP + L-Methionine + H2O (R00177, EC 2.5.1.6). Catalysed by S-adenosylmethionine synthetase: AGABI2DRAFT_225147 (AGABI2DRAFT225147), AGABI2DRAFT_190260 (AGABI2DRAFT190260).
  cis-beta-D-Glucosyl-2-hydroxycinnamate => cis-2-Hydroxycinnamate. cis-beta-D-Glucosyl-2-hydroxycinnamate + H2O <=> cis-2-Hydroxycinnamate + D-Glucose (R04998, EC 3.2.1.21). Catalysed by beta-glucosidase: AGABI2DRAFT_194744 (AGABI2DRAFT194744); beta-glucosidase: AGABI2DRAFT_213076 (AGABI2DRAFT213076), AGABI2DRAFT_199975 (AGABI2DRAFT199975), AGABI2DRAFT_177002 (AGABI2DRAFT177002), AGABI2DRAFT_217305 (AGABI2DRAFT217305), AGABI2DRAFT_195052 (AGABI2DRAFT195052).
  3-Dehydroshikimate => 3,5-Dehydroshikimate. 3-Dehydroshikimate + NADP+ <=> 3,5-Dehydroshikimate + NADPH + H+ (R12885, EC 1.1.1.25). Catalysed by pentafunctional AROM polypeptide: AGABI2DRAFT_210736 (AGABI2DRAFT210736).

This pathway is Biosynthesis of various plant secondary metabolites - Agaricus bisporus var. bisporus H97.
KEGG pathway abv00999
Class: Metabolism > Biosynthesis of other secondary metabolites
